One subsystem of KBase model GCF_001767275.1, a genome-scale metabolic model of Pediococcus acidilactici: 45 reactions and 11 genes.
The model file names no subsystems; reactions are grouped by the subsystem or pathway that their identifiers have in BiGG, VMH, KEGG or MetaCyc, so a group may be only a fragment of its pathway.

- ATP + 1,2-Diacyl-sn-glycerol ditetradec-7-enoyl ⇌ ADP + 1,2-ditetradec-7-enoyl-sn-glycerol 3-phosphate in the cytosol. diacylglycerol kinase (n-C14:1) (EC 2.7.1.107), encoded by A4V11_RS02345.
- CTP + 1,2-ditetradec-7-enoyl-sn-glycerol 3-phosphate ⇌ PPi + H+ + CDP-1,2-ditetradec-7-enoylglycerol in the cytosol. CDP-diacylglycerol synthetase (n-C14:1) (EC 2.7.7.41), encoded by A4V11_RS01355.
- Glycerol-3-phosphate + CDP-1,2-ditetradec-7-enoylglycerol ⇌ CMP + Phosphatidylglycerophosphate ditetradec-7-enoyl in the cytosol. Phosphatidylglycerol synthase (n-C14:1) (EC 2.7.8.5), encoded by A4V11_RS03330.
- H2O + Glycerophosphoglycerol → H+ + Glycerol-3-phosphate + Glycerol in the cytosol. Glycerophosphodiester phosphodiesterase (Glycerophosphoglycerol) (EC 3.1.4.46), encoded by A4V11_RS00925 and A4V11_RS07120.
- O2 + Glycerol-3-phosphate → H2O2 + Glycerone-phosphate in the cytosol. sn-Glycerol-3-phosphate:oxygen 2-oxidoreductase (EC 1.1.3.21), encoded by A4V11_RS05555.
- NADP + Glycerol-3-phosphate ⇌ NADPH + H+ + Glycerone-phosphate in the cytosol. sn-Glycerol-3-phosphate:NADP+ 2-oxidoreductase (EC 1.1.1.94), encoded by A4V11_RS08990.
- NAD + Glycerol-3-phosphate ⇌ NADH + H+ + Glycerone-phosphate in the cytosol. sn-Glycerol-3-phosphate:NAD+ 2-oxidoreductase (EC 1.1.1.8, 1.1.1.94), encoded by A4V11_RS08990.
- H+ + Glycerol-3-phosphate + Octadecanoyl-ACP → ACP + 1-octadecanoyl-sn-glycerol 3-phosphate in the cytosol. glycerol-3-phosphate acyltransferase (C18:0) (EC 2.3.1.15), encoded by A4V11_RS01130 and A4V11_RS01835.
- 2 H+ + Octadecanoyl-ACP + 1-octadecanoyl-sn-glycerol 3-phosphate → ACP + 1,2-dioctadecanoyl-sn-glycerol 3-phosphate in the cytosol. 1-octadecanoyl-sn-glycerol 3-phosphate O-acyltransferase (n-C18:0) (EC 2.3.1.51), encoded by A4V11_RS01310.
- CTP + 1,2-dioctadecanoyl-sn-glycerol 3-phosphate ⇌ PPi + H+ + CDP-1,2-dioctadecanoylglycerol in the cytosol. CDP-diacylglycerol synthetase (n-C18:0) (EC 2.7.7.41), encoded by A4V11_RS01355.
- Glycerol-3-phosphate + CDP-1,2-dioctadecanoylglycerol ⇌ CMP + Phosphatidylglycerophosphate dioctadecanoyl in the cytosol. Phosphatidylglycerol synthase (n-C18:0) (EC 2.7.8.5), encoded by A4V11_RS03330.
- H2O + Phosphatidylglycerophosphate dioctadecanoyl → Phosphate + H+ + Phosphatidylglycerol dioctadecanoyl in the cytosol. phosphatidylglycerol phosphate phosphatase (n-C18:0) (EC 3.1.3.27), no gene assigned.
- L-Serine + CDP-1,2-dioctadecanoylglycerol → CMP + 2 H+ + phosphatidylserine dioctadecanoyl in the cytosol. Phosphatidylserine syntase (n-C18:0) (EC 2.7.8.8), no gene assigned.
- 2 H+ + phosphatidylserine dioctadecanoyl → CO2 + phosphatidylethanolamine dioctadecanoyl in the cytosol. Phosphatidylserine decarboxylase (n-C18:0) (EC 4.1.1.65), no gene assigned.
- ATP + 1,2-Diacyl-sn-glycerol dioctadecanoyl ⇌ ADP + 1,2-dioctadecanoyl-sn-glycerol 3-phosphate in the cytosol. diacylglycerol kinase (n-C18:0) (EC 2.7.1.107), encoded by A4V11_RS02345.
- Glycerol-3-phosphate + CDP-1,2-dihexadecanoylglycerol ⇌ CMP + Phosphatidylglycerophosphate dihexadecanoyl in the cytosol. Phosphatidylglycerol synthase (n-C16:0) (EC 2.7.8.5), encoded by A4V11_RS03330.
- Glycerol-3-phosphate + CDP-1,2-dioctadec-11-enoylglycerol ⇌ CMP + Phosphatidylglycerophosphate dioctadec-11-enoyl in the cytosol. Phosphatidylglycerol synthase (n-C18:1) (EC 2.7.8.5), encoded by A4V11_RS03330.
- Glycerol-3-phosphate + Dodecanoyl-ACP → ACP + 1-dodecanoyl-sn-glycerol 3-phosphate in the cytosol. glycerol-3-phosphate acyltransferase (C12:0) (EC 2.3.1.15), encoded by A4V11_RS01130 and A4V11_RS01835.
- H+ + Dodecanoyl-ACP + 1-dodecanoyl-sn-glycerol 3-phosphate → ACP + 1,2-didodecanoyl-sn-glycerol 3-phosphate in the cytosol. 1-tetradecanoyl-sn-glycerol 3-phosphate O-acyltransferase (n-C12:0) (EC 2.3.1.51), encoded by A4V11_RS01310.
- CTP + 1,2-didodecanoyl-sn-glycerol 3-phosphate ⇌ PPi + H+ + CDP-1,2-didodecanoylglycerol in the cytosol. CDP-diacylglycerol synthetase (n-C12:0) (EC 2.7.7.41), encoded by A4V11_RS01355.
- Glycerol-3-phosphate + CDP-1,2-didodecanoylglycerol ⇌ CMP + Phosphatidylglycerophosphate didodecanoyl in the cytosol. Phosphatidylglycerol synthase (n-C12:0) (EC 2.7.8.5), encoded by A4V11_RS03330.
- ATP + 1,2-Diacyl-sn-glycerol didodecanoyl ⇌ ADP + 1,2-didodecanoyl-sn-glycerol 3-phosphate in the cytosol. diacylglycerol kinase (n-C12:0) (EC 2.7.1.107), encoded by A4V11_RS02345.
- Glycerol-3-phosphate + Myristoyl-ACP → ACP + 1-tetradecanoyl-sn-glycerol 3-phosphate in the cytosol. glycerol-3-phosphate acyltransferase (C14:0) (EC 2.3.1.15), encoded by A4V11_RS01130 and A4V11_RS01835.
- H+ + Myristoyl-ACP + 1-tetradecanoyl-sn-glycerol 3-phosphate → ACP + 1,2-ditetradecanoyl-sn-glycerol 3-phosphate in the cytosol. 1-tetradecanoyl-sn-glycerol 3-phosphate O-acyltransferase (n-C14:0) (EC 2.3.1.51), encoded by A4V11_RS01310.
- CTP + 1,2-ditetradecanoyl-sn-glycerol 3-phosphate ⇌ PPi + H+ + CDP-1,2-ditetradecanoylglycerol in the cytosol. CDP-diacylglycerol synthetase (n-C14:0) (EC 2.7.7.41), encoded by A4V11_RS01355.
- Glycerol-3-phosphate + CDP-1,2-ditetradecanoylglycerol ⇌ CMP + Phosphatidylglycerophosphate ditetradecanoyl in the cytosol. Phosphatidylglycerol synthase (n-C14:0) (EC 2.7.8.5), encoded by A4V11_RS03330.
- ATP + 1,2-Diacyl-sn-glycerol ditetradecanoyl ⇌ ADP + 1,2-ditetradecanoyl-sn-glycerol 3-phosphate in the cytosol. diacylglycerol kinase (n-C14:0) (EC 2.7.1.107), encoded by A4V11_RS02345.
- 2 H+ + Glycerol-3-phosphate + Octadecenoyl-ACP → ACP + 1-octadec-11-enoyl-sn-glycerol 3-phosphate in the cytosol. glycerol-3-phosphate acyltransferase (C18:1) (EC 2.3.1.15), encoded by A4V11_RS01130 and A4V11_RS01835.
- H+ + Octadecenoyl-ACP + 1-octadec-11-enoyl-sn-glycerol 3-phosphate → ACP + 1,2-dioctadec-11-enoyl-sn-glycerol 3-phosphate in the cytosol. 1-octadec-7-enoyl-sn-glycerol 3-phosphate O-acyltransferase (n-C18:1) (EC 2.3.1.51), encoded by A4V11_RS01310.
- ATP + 1,2-Diacyl-sn-glycerol dioctadec-11-enoyl ⇌ ADP + 1,2-dioctadec-11-enoyl-sn-glycerol 3-phosphate in the cytosol. diacylglycerol kinase (n-C18:1) (EC 2.7.1.107), encoded by A4V11_RS02345.
- CTP + 1,2-dioctadec-11-enoyl-sn-glycerol 3-phosphate ⇌ PPi + H+ + CDP-1,2-dioctadec-11-enoylglycerol in the cytosol. CDP-diacylglycerol synthetase (n-C18:1) (EC 2.7.7.41), encoded by A4V11_RS01355.
- CTP + Glycerol-3-phosphate ⇌ PPi + CDPglycerol in the cytosol. CTP:sn-glycerol-3-phosphate cytidylyltransferase (EC 2.7.7.39), encoded by A4V11_RS03815.
- 2 H+ + Glycerol-3-phosphate + Tetradecenoyl-ACP → ACP + 1-tetradec-7-enoyl-sn-glycerol 3-phosphate in the cytosol. glycerol-3-phosphate acyltransferase (C14:1) (EC 2.3.1.15), encoded by A4V11_RS01130 and A4V11_RS01835.
- H+ + Tetradecenoyl-ACP + 1-tetradec-7-enoyl-sn-glycerol 3-phosphate → ACP + 1,2-ditetradec-7-enoyl-sn-glycerol 3-phosphate in the cytosol. 1-tetradec-7-enoyl-sn-glycerol 3-phosphate O-acyltransferase (n-C14:1) (EC 2.3.1.51), encoded by A4V11_RS01310.
- 2 H+ + Glycerol-3-phosphate + Hexadecenoyl-ACP → ACP + 1-hexadec-9-enoyl-sn-glycerol 3-phosphate in the cytosol. glycerol-3-phosphate acyltransferase (C16:1) (EC 2.3.1.15), encoded by A4V11_RS01130 and A4V11_RS01835.
- H+ + Hexadecenoyl-ACP + 1-hexadec-9-enoyl-sn-glycerol 3-phosphate → ACP + 1,2-dihexadec-9-enoyl-sn-glycerol 3-phosphate in the cytosol. 1-hexadec-7-enoyl-sn-glycerol 3-phosphate O-acyltransferase (n-C16:1) (EC 2.3.1.51), encoded by A4V11_RS01310.
- CTP + 1,2-dihexadec-9-enoyl-sn-glycerol 3-phosphate ⇌ PPi + H+ + CDP-1,2-dihexadec-9-enoylglycerol in the cytosol. CDP-diacylglycerol synthetase (n-C16:1) (EC 2.7.7.41), encoded by A4V11_RS01355.
- Glycerol-3-phosphate + CDP-1,2-dihexadec-9-enoylglycerol ⇌ CMP + Phosphatidylglycerophosphate dihexadec-9-enoyl in the cytosol. Phosphatidylglycerol synthase (n-C16:1) (EC 2.7.8.5), encoded by A4V11_RS03330.
- ATP + 1,2-Diacyl-sn-glycerol dihexadec-9-enoyl ⇌ ADP + 1,2-dihexadec-9-enoyl-sn-glycerol 3-phosphate in the cytosol. diacylglycerol kinase (n-C16:1) (EC 2.7.1.107), encoded by A4V11_RS02345.
- 2 H+ + Glycerol-3-phosphate + Palmitoyl-ACP → ACP + 1-hexadecanoyl-sn-glycerol 3-phosphate in the cytosol. glycerol-3-phosphate acyltransferase (C16:0) (EC 2.3.1.15), encoded by A4V11_RS01130 and A4V11_RS01835.
- H+ + Palmitoyl-ACP + 1-hexadecanoyl-sn-glycerol 3-phosphate → ACP + 1,2-dihexadecanoyl-sn-glycerol 3-phosphate in the cytosol. 1-hexadecanoyl-sn-glycerol 3-phosphate O-acyltransferase (n-C16:0) (EC 2.3.1.51), encoded by A4V11_RS01310.
- ATP + 1,2-Diacyl-sn-glycerol dihexadecanoyl ⇌ ADP + 1,2-dihexadecanoyl-sn-glycerol 3-phosphate in the cytosol. diacylglycerol kinase (n-C16:0) (EC 2.7.1.107), encoded by A4V11_RS02345.
- CTP + 1,2-dihexadecanoyl-sn-glycerol 3-phosphate ⇌ PPi + H+ + CDP-1,2-dihexadecanoylglycerol in the cytosol. CDP-diacylglycerol synthetase (n-C16:0) (EC 2.7.7.41), encoded by A4V11_RS01355.
- H2O + Glycerophosphocholine → H+ + Glycerol-3-phosphate + Choline in the cytosol. sn-Glycero-3-phosphocholine glycerophosphohydrolase (EC 3.1.4.2, 3.1.4.46), encoded by A4V11_RS00925 and A4V11_RS07120.
- H2O + Glycerophosphoethanolamine → H+ + Glycerol-3-phosphate + Aminoethanol in the cytosol. sn-Glycero-3-phosphoethanolamine glycerophosphohydrolase (EC 3.1.4.2, 3.1.4.46), encoded by A4V11_RS00925 and A4V11_RS07120.

Subsystem: Glycerophospholipid metabolism